Plant polysaccharide degradation in Bacillus cereus AH1271
Subsystem of AGORA2 Bacillus cereus AH1271, a genome-scale metabolic model of Bacillus cereus AH1271, version 2.01. It holds 5 reactions and 4 genes.

1. UDP-apiose:apigenin 7-O-beta-D-glucoside 2-O-beta-D-apiofuranosyltransferase (ABGAFT)
   Apigenin 7-O-beta-D-glucoside + UDP-apiose <=> Apigenin 7-O-[beta-D-apiosyl-(1->2)-beta-D-glucoside] + proton + UDP  (cytosol)
   Genes: BCERE0028_RS20310

2. Beta-2-1 fructan degradation, extracellular (KESTOASEe), EC 3.2.1.65
   2 Water + Kestose (2 fru, 1 glc inulin-type fructo-oligosaccharide) => 2 D-Fructose + D-glucose  (extracellular space)

3. Beta-2-1 fructan degradation, extracellular (KESTOPTASEe), EC 3.2.1.65
   4 Water + Kestopentaose (4 fru, 1 glc inulin-type fructo-oligosaccharide) => 4 D-Fructose + D-glucose  (extracellular space)

4. Beta-2-1 fructan degradation, extracellular (KESTOTTRASEe), EC 3.2.1.65
   3 Water + Kestotetraose (3 fru, 1 glc inulin-type fructo-oligosaccharide) => 3 D-Fructose + D-glucose  (extracellular space)

5. sucrose hydrolyzing enzyme (SUCR), EC 3.2.1.26
   Water + Sucrose => D-Fructose + D-glucose  (cytosol)
   Genes: WP_000415193.1 or BCERE0028_RS18385 or WP_000754570.1